One subsystem of Path2Models BMID000000142104, a genome-scale metabolic model of Nonlabens dokdonensis (strain DSM 17205 / KCTC 12402 / DSW-6): 1 reaction and 1 gene.
The model assigns no subsystems; reactions are grouped by the KEGG pathway of their KEGG reaction, so a group may be only a fragment of its pathway. Arrows are two-way because the pipeline did not curate directions.

1. GDPmannose:dolichyl-phosphate O-beta-D-mannosyltransferase, EC 2.4.1.83
   H(+) + GDP-alpha-D-mannose + Dolichyl phosphate <=> Dolichyl phosphate D-mannose + GDP(2-)  (intracellular)
   Genes: DDD_1061

Subsystem: N-Glycan biosynthesis